One subsystem of Generated from BioCyc Pathway/Genome Database (Guilouf/Stage_IRISA), a genome-scale metabolic model of Bacillus subtilis subsp. subtilis str. 168: 7 reactions and 7 genes.

1. RXN-15650, EC 2.6.1.-
   L-methionine + 2-oxoglutaramate ⇌ 2-oxo-4-methylthiobutanoate + L-glutamine  (CCO-CYTOSOL)
   Genes: mtnE [BSU13580]

2. 2-Oxoglutaramate amidohydrolase, EC 3.5.1.111
   2-oxoglutaramate + H2O → 2-oxoglutarate + ammonium  (CCO-CYTOSOL)
   Genes: mtnU [BSU13570]

3. 5.3.1.23-RXN
   S-methyl-5-thio-alpha-D-ribose 1-phosphate → 5-methylthioribulose 1-phosphate  (CCO-CYTOSOL)
   Genes: mtnA [BSU13550]

4. S-Methyl-5-thio-D-ribulose-1-phosphate hydro-lyase, EC 4.2.1.109
   5-methylthioribulose 1-phosphate → 5-(methylthio)-2,3-dioxopentyl 1-phosphate + H2O  (CCO-CYTOSOL)
   Genes: mtnB [BSU13610]

5. 2,3-diketo-5-methylthiopentyl-1-phosphate enolase, EC 5.3.2.5
   5-(methylthio)-2,3-dioxopentyl 1-phosphate → H+ + 2-hydroxy-5-(methylthio)-3-oxopent-1-enyl 1-phosphate  (CCO-CYTOSOL)
   Genes: mtnW [BSU13590]

6. 2-hydroxy-3-keto-5-methylthiopentenyl-1-phosphate phophatase, EC 3.1.3.87
   2-hydroxy-5-(methylthio)-3-oxopent-1-enyl 1-phosphate + H2O → 1,2-dihydroxy-5-(methylthio)pent-1-en-3-one + phosphate  (CCO-CYTOSOL)
   Genes: mtnX [BSU13600]

7. 1,2-dihydroxy-5-(methylthio)pent-1-en-3-one:oxygen oxidoreductase, EC 1.13.11.54
   1,2-dihydroxy-5-(methylthio)pent-1-en-3-one + oxygen → H+ + 2-oxo-4-methylthiobutanoate + formate  (CCO-CYTOSOL)
   Genes: mtnD [BSU13620]

Subsystem: PWY-4361, PWY-6755